One subsystem of Model Exported from COBRA Toolbox (BioSystemsUM/merlinv4_paper), a genome-scale metabolic model of Toxoplasma gondii ME49: 40 reactions and 51 genes.

1. 3-Oxopropanoate:NAD+ oxidoreductase (decarboxylating, CoA-acetylating)
   NAD+ + CoA + 3-Oxopropanoate <-> NADH + CO2 + Acetyl-CoA + H+  (unknownCompartment1)
   Genes: TGME49_222160 or TGME49_257480 or TGME49_311370
   Note: Included by getKEGGModelForOrganism (using HMMs)

2. 3-Oxopropanoate:NADP+ oxidoreductase (decarboxylating, CoA-acetylating)
   NADP+ + CoA + 3-Oxopropanoate <-> NADPH + CO2 + Acetyl-CoA + H+  (unknownCompartment1)
   Genes: TGME49_222160 or TGME49_257480 or TGME49_311370
   Note: Included by getKEGGModelForOrganism (using HMMs)

3. D-glyceraldehyde-3-phosphate aldose-ketose-isomerase
   D-Glyceraldehyde 3-phosphate <-> Glycerone phosphate  (unknownCompartment1)
   Genes: TPI-I or TPI-II
   Note: Included by getKEGGModelForOrganism (using HMMs)

4. D-myo-Inositol-1,3-bisphosphate 3-phosphohydrolase
   H2O + D-myo-Inositol 1,3-bisphosphate <-> Orthophosphate + Inositol 1-phosphate  (unknownCompartment1)
   Genes: TGME49_260370
   Note: Included by getKEGGModelForOrganism (using HMMs)

5. 1D-myo-inositol 1-phosphate phosphohydrolase
   H2O + Inositol 1-phosphate <-> Orthophosphate + myo-Inositol  (unknownCompartment1)
   Genes: TGME49_223672 or TGME49_222970 or TGME49_233320
   Note: Included by getKEGGModelForOrganism (using HMMs)

6. myo-Inositol:NAD+ 2-oxidoreductase
   NAD+ + myo-Inositol <-> NADH + H+ + 2,4,6/3,5-Pentahydroxycyclohexanone  (unknownCompartment1)
   Genes: TGME49_268870
   Note: Included by getKEGGModelForOrganism (using HMMs)

7. 1D-myo-inositol 4-phosphate phosphohydrolase
   H2O + myo-Inositol 4-phosphate <-> Orthophosphate + myo-Inositol  (unknownCompartment1)
   Genes: TGME49_223672 or TGME49_222970 or TGME49_233320
   Note: Included by getKEGGModelForOrganism (using HMMs)

8. 1D-myo-inositol 3-phosphate phosphohydrolase
   H2O + 1D-myo-Inositol 3-phosphate <-> Orthophosphate + myo-Inositol  (unknownCompartment1)
   Genes: TGME49_223672 or TGME49_222970 or TGME49_233320
   Note: Included by getKEGGModelForOrganism (using HMMs)

9. CDP-diacylglycerol:myo-inositol 3-phosphatidyltransferase
   myo-Inositol + CDP-diacylglycerol <-> CMP + 1-Phosphatidyl-D-myo-inositol  (unknownCompartment1)
   Genes: TGME49_207710
   Note: Included by getKEGGModelForOrganism (using HMMs)

10. 1-Phosphatidyl-D-myo-inositol inositolphosphohydrolase
   H2O + 1-Phosphatidyl-D-myo-inositol <-> 1,2-Diacyl-sn-glycerol + Inositol 1-phosphate  (unknownCompartment1)
   Genes: PIPLC or TGME49_315080 or TGME49_264740
   Note: Included by getKEGGModelForOrganism (using HMMs)

11. 1-Phosphatidyl-1D-myo-inositol-4,5-bisphosphate inositoltrisphosphohydrolase
   H2O + 1-Phosphatidyl-D-myo-inositol 4,5-bisphosphate <-> 1,2-Diacyl-sn-glycerol + D-myo-Inositol 1,4,5-trisphosphate  (unknownCompartment1)
   Genes: PIPLC
   Note: Included by getKEGGModelForOrganism (using HMMs)

12. D-myo-Inositol-1,4,5-trisphosphate 5-phosphohydrolase
   H2O + D-myo-Inositol 1,4,5-trisphosphate <-> Orthophosphate + 1D-myo-Inositol 1,4-bisphosphate  (unknownCompartment1)
   Genes: TGME49_238400 or TGME49_293190 or TGME49_288800
   Note: Included by getKEGGModelForOrganism (using HMMs)

13. D-myo-Inositol-1,4-bisphosphate 1-phosphohydrolase
   H2O + 1D-myo-Inositol 1,4-bisphosphate <-> Orthophosphate + myo-Inositol 4-phosphate  (unknownCompartment1)
   Genes: TGME49_223672 or TGME49_222970
   Note: Included by getKEGGModelForOrganism (using HMMs)

14. ATP:1D-myo-inositol-1,4,5-trisphosphate 3-phosphotransferase
   ATP + D-myo-Inositol 1,4,5-trisphosphate <-> ADP + 1D-myo-Inositol 1,3,4,5-tetrakisphosphate  (unknownCompartment1)
   Genes: TGME49_208070 or TGME49_268920 or HDAC1
   Note: Included by getKEGGModelForOrganism (using HMMs)

15. ATP:1D-myo-inositol-1,3,4-trisphosphate 5-phosphotransferase
   ATP + 1D-myo-Inositol 1,3,4-trisphosphate <-> ADP + 1D-myo-Inositol 1,3,4,5-tetrakisphosphate  (unknownCompartment1)
   Genes: TGME49_216250 or TGME49_248940
   Note: Included by getKEGGModelForOrganism (using HMMs)

16. D-myo-Inositol 1,3,4,5-tetrakisphosphate 5-phosphohydrolase
   H2O + 1D-myo-Inositol 1,3,4,5-tetrakisphosphate <-> Orthophosphate + 1D-myo-Inositol 1,3,4-trisphosphate  (unknownCompartment1)
   Genes: TGME49_238400 or TGME49_293190 or TGME49_288800
   Note: Included by getKEGGModelForOrganism (using HMMs)

17. D-myo-Inositol 1,3,4-trisphosphate 1-phosphohydrolase
   H2O + 1D-myo-Inositol 1,3,4-trisphosphate <-> Orthophosphate + D-myo-Inositol 3,4-bisphosphate  (unknownCompartment1)
   Genes: TGME49_223672 or TGME49_222970
   Note: Included by getKEGGModelForOrganism (using HMMs)

18. ATP:1D-myo-inositol-1,3,4-trisphosphate 6-phosphotransferase
   ATP + 1D-myo-Inositol 1,3,4-trisphosphate <-> ADP + 1D-myo-Inositol 1,3,4,6-tetrakisphosphate  (unknownCompartment1)
   Genes: TGME49_216250 or TGME49_248940
   Note: Included by getKEGGModelForOrganism (using HMMs)

19. ATP:1D-myo-inositol-1,3,4,6-tetrakisphosphate 5-phosphotransferase
   ATP + 1D-myo-Inositol 1,3,4,6-tetrakisphosphate <-> ADP + 1D-myo-Inositol 1,3,4,5,6-pentakisphosphate  (unknownCompartment1)
   Genes: TGME49_208070 or TGME49_268920 or HDAC1
   Note: Included by getKEGGModelForOrganism (using HMMs)

20. ATP:1D-myo-inositol 1,3,4,5,6-pentakisphosphate 2-phosphotransferase
   ADP + Phytic acid <-> ATP + 1D-myo-Inositol 1,3,4,5,6-pentakisphosphate  (unknownCompartment1)
   Genes: TGME49_225190
   Note: Included by getKEGGModelForOrganism (using HMMs)

21. ATP:1D-myo-inositol-1,4,5,6-tetrakisphosphate 3-phosphotransferase
   ATP + 1D-myo-Inositol 1,4,5,6-tetrakisphosphate <-> ADP + 1D-myo-Inositol 1,3,4,5,6-pentakisphosphate  (unknownCompartment1)
   Genes: TGME49_208070 or TGME49_268920 or HDAC1
   Note: Included by getKEGGModelForOrganism (using HMMs)

22. D-myo-Inositol 1,3,4,5-tetrakisphosphate 3-phosphohydrolase
   H2O + 1D-myo-Inositol 1,3,4,5-tetrakisphosphate <-> Orthophosphate + D-myo-Inositol 1,4,5-trisphosphate  (unknownCompartment1)
   Genes: TGME49_308950 or TGME49_304650
   Note: Included by getKEGGModelForOrganism (using HMMs)

23. ATP:1D-myo-inositol-1,4,5-trisphosphate 6-phosphotransferase
   ATP + D-myo-Inositol 1,4,5-trisphosphate <-> ADP + 1D-myo-Inositol 1,4,5,6-tetrakisphosphate  (unknownCompartment1)
   Genes: TGME49_208070 or TGME49_268920 or HDAC1
   Note: Included by getKEGGModelForOrganism (using HMMs)

24. ATP:1-Phosphatidyl-1D-myo-inositol 4-phosphotransferase
   ATP + 1-Phosphatidyl-D-myo-inositol <-> ADP + 1-Phosphatidyl-1D-myo-inositol 4-phosphate  (unknownCompartment1)
   Genes: TGME49_228690 or TGME49_296010 or TGME49_215700 or TGME49_276170
   Note: Included by getKEGGModelForOrganism (using HMMs)

25. ATP:1-phosphatidyl-1D-myo-inositol-4-phosphate 5-phosphotransferase
   ATP + 1-Phosphatidyl-1D-myo-inositol 4-phosphate <-> ADP + 1-Phosphatidyl-D-myo-inositol 4,5-bisphosphate  (unknownCompartment1)
   Genes: TGME49_230490 or TGME49_245730
   Note: Included by getKEGGModelForOrganism (using HMMs)

26. Phosphatidyl-myo-inositol-4,5-bisphosphate 4-phosphohydrolase
   H2O + 1-Phosphatidyl-D-myo-inositol 4,5-bisphosphate <-> Orthophosphate + 1-Phosphatidyl-1D-myo-inositol 4-phosphate  (unknownCompartment1)
   Genes: TGME49_238400 or TGME49_206550 or TGME49_293190 or TGME49_288800 or TGME49_316230
   Note: Included by getKEGGModelForOrganism (using HMMs)

27. ATP:1-phosphatidyl-1D-myo-inositol-4-phosphate 3-phosphotransferase
   ATP + 1-Phosphatidyl-1D-myo-inositol 4-phosphate <-> ADP + 1-Phosphatidyl-1D-myo-inositol 3,4-bisphosphate  (unknownCompartment1)
   Genes: TGME49_228690 or TGME49_296010 or TGME49_215700 or TGME49_233300
   Note: Included by getKEGGModelForOrganism (using HMMs)

28. 1-phosphatidyl-1D-myo-inositol-3,4,5-trisphosphate 5-phosphohydrolase
   H2O + Phosphatidylinositol-3,4,5-trisphosphate <-> Orthophosphate + 1-Phosphatidyl-1D-myo-inositol 3,4-bisphosphate  (unknownCompartment1)
   Genes: TGME49_238400 or TGME49_206550 or TGME49_293190 or TGME49_288800 or TGME49_316230
   Note: Included by getKEGGModelForOrganism (using HMMs)

29. R11680
   H2O + 1-Phosphatidyl-1D-myo-inositol 4-phosphate <-> Orthophosphate + 1-Phosphatidyl-D-myo-inositol  (unknownCompartment1)
   Genes: TGME49_238400 or TGME49_316230 or TGME49_256830
   Note: Included by getKEGGModelForOrganism (using HMMs)

30. ATP:1-phosphatidyl-1D-myo-inositol 3-phosphotransferase
   ATP + 1-Phosphatidyl-D-myo-inositol <-> ADP + 1-Phosphatidyl-1D-myo-inositol 3-phosphate  (unknownCompartment1)
   Genes: TGME49_228690 or TGME49_296010 or TGME49_215700 or TGME49_233300
   Note: Included by getKEGGModelForOrganism (using HMMs)

31. 1-Phosphatidyl-1D-myo-inositol 3-phosphate 3-phosphohydrolase
   H2O + 1-Phosphatidyl-1D-myo-inositol 3-phosphate <-> Orthophosphate + 1-Phosphatidyl-D-myo-inositol  (unknownCompartment1)
   Genes: TGME49_260370 or TGME49_232620 or TGME49_314430
   Note: Included by getKEGGModelForOrganism (using HMMs)

32. ATP:1-phosphatidyl-1D-myo-inositol-3-phosphate 5-phosphotransferase
   ATP + 1-Phosphatidyl-1D-myo-inositol 3-phosphate <-> ADP + 1-Phosphatidyl-1D-myo-inositol 3,5-bisphosphate  (unknownCompartment1)
   Genes: TGME49_202370 or TGME49_230490 or TGME49_256920 or TGME49_205440 or TGME49_256960 or TGME49_272910 or TGME49_318410 or TGME49_229990 or TGME49_297500
   Note: Included by getKEGGModelForOrganism (using HMMs)

33. 1-phosphatidyl-1D-myo-inositol-3,5-bisphosphate 3-phosphohydrolase
   H2O + 1-Phosphatidyl-1D-myo-inositol 3,5-bisphosphate <-> Orthophosphate + 1-Phosphatidyl-1D-myo-inositol 5-phosphate  (unknownCompartment1)
   Genes: TGME49_256960 or TGME49_237870 or TGME49_260370
   Note: Included by getKEGGModelForOrganism (using HMMs)

34. ATP:1-phosphatidyl-1D-myo-inositol-5-phosphate 4-phosphotransferase
   ATP + 1-Phosphatidyl-1D-myo-inositol 5-phosphate <-> ADP + 1-Phosphatidyl-D-myo-inositol 4,5-bisphosphate  (unknownCompartment1)
   Genes: TGME49_230490 or TGME49_245730
   Note: Included by getKEGGModelForOrganism (using HMMs)

35. Phosphatidylinositol-3,4,5-trisphosphate 3-phosphohydrolase
   H2O + Phosphatidylinositol-3,4,5-trisphosphate <-> Orthophosphate + 1-Phosphatidyl-D-myo-inositol 4,5-bisphosphate  (unknownCompartment1)
   Genes: TGME49_232620 or TGME49_314430
   Note: Included by getKEGGModelForOrganism (using HMMs)

36. ATP:1-phosphatidyl-1D-myo-inositol-4,5-bisphosphate 3-phosphotransferase
   ATP + 1-Phosphatidyl-D-myo-inositol 4,5-bisphosphate <-> ADP + Phosphatidylinositol-3,4,5-trisphosphate  (unknownCompartment1)
   Genes: TGME49_228690 or TGME49_296010 or TGME49_215700 or TGME49_248530 or TGME49_233300
   Note: Included by getKEGGModelForOrganism (using HMMs)

37. R12124
   H2O + 1-Phosphatidyl-1D-myo-inositol 3,5-bisphosphate <-> Orthophosphate + 1-Phosphatidyl-1D-myo-inositol 3-phosphate  (unknownCompartment1)
   Genes: TGME49_238400 or TGME49_316230 or TGME49_256830 or TGME49_259870
   Note: Included by getKEGGModelForOrganism (using HMMs)

38. ATP:1D-myo-inositol 3-phosphotransferase;
   ATP + myo-Inositol <-> ADP + 1D-myo-Inositol 3-phosphate  (unknownCompartment1)
   Genes: TGME49_305030 or TGME49_250880
   Note: Included by getKEGGModelForOrganism (using HMMs)

39. myo-Inositol-hexakisphosphate 3-phosphohydrolase
   H2O + Phytic acid <-> Orthophosphate + D-myo-Inositol 1,2,4,5,6-pentakisphosphate  (unknownCompartment1)
   Genes: TGME49_312540
   Note: Included by getKEGGModelForOrganism (using HMMs)

40. 1D-chiro-inositol:NAD+ oxidoreductase
   NAD+ + 1D-chiro-Inositol <-> NADH + H+ + 1-Keto-D-chiro-inositol  (unknownCompartment1)
   Genes: TGME49_268870
   Note: Included by getKEGGModelForOrganism (using HMMs)

Subsystem: Inositol phosphate metabolism